One subsystem of Lactobacillus_plantarum (mifne/co-cultivation-metabolic-atlas), a genome-scale metabolic model of Lactiplantibacillus plantarum WCFS1: 24 reactions and 37 genes.

1. fructokinase
   ATP + D-Fructose -> ADP + D-Fructose 6-phosphate + H+  (cytoplasm)
   Genes: COBRAProtein317 [lp_0184] or COBRAProtein318 [lp_3637]

2. phosphofructokinase, EC 2.7.1.11
   ATP + D-Fructose 6-phosphate -> ADP + D-Fructose 1,6-bisphosphate + H+  (cytoplasm)
   Genes: COBRAProtein593 [lp_1898]

3. fructose-bisphosphate aldolase, EC 4.1.2.13
   D-Fructose 1,6-bisphosphate <-> Dihydroxyacetone phosphate + Glyceraldehyde 3-phosphate  (cytoplasm)
   Genes: COBRAProtein296 [lp_0330]

4. triose-phosphate isomerase, EC 5.3.1.1
   Dihydroxyacetone phosphate <-> Glyceraldehyde 3-phosphate  (cytoplasm)
   Genes: COBRAProtein773 [lp_0791]

5. glyceraldehyde-3-phosphate dehydrogenase (NAD), EC 1.2.1.12, 1.2.1.59
   Glyceraldehyde 3-phosphate + Nicotinamide adenine dinucleotide + Phosphate <-> 3-Phospho-D-glyceroyl phosphate + H+ + Nicotinamide adenine dinucleotide - reduced  (cytoplasm)
   Genes: COBRAProtein347 [lp_0789]

6. phosphoglycerate kinase, EC 2.7.2.3
   3-Phospho-D-glyceroyl phosphate + ADP <-> 3-Phospho-D-glycerate + ATP  (cytoplasm)
   Genes: COBRAProtein618 [lp_0790]

7. phosphoglycerate mutase, EC 5.4.2.1, 5.4.2.11, 5.4.2.12
   3-Phospho-D-glycerate <-> D-Glycerate 2-phosphate  (cytoplasm)
   Genes: COBRAProtein623 [lp_0205] or COBRAProtein625 [lp_0900] or COBRAProtein626 [lp_0901] or COBRAProtein628 [lp_1785] or COBRAProtein629 [lp_2170] or COBRAProtein630 [lp_2785] or COBRAProtein631 [lp_2868] or COBRAProtein632 [lp_3170] or COBRAProtein624 [lp_0597] or COBRAProtein627 [lp_0971]

8. enolase, EC 4.2.1.11
   D-Glycerate 2-phosphate <-> H2O + Phosphoenolpyruvate  (cytoplasm)
   Genes: COBRAProtein289 [lp_0792] or COBRAProtein290 [lp_1920]

9. pyruvate kinase, EC 2.7.1.40
   ADP + H+ + Phosphoenolpyruvate -> ATP + Pyruvate  (cytoplasm)
   Genes: COBRAProtein694 [lp_1897]

10. dATP:pyruvate O2-phosphotransferase
   dADP + H+ + Phosphoenolpyruvate <-> dATP + Pyruvate  (cytoplasm)
   Genes: COBRAProtein694 [lp_1897]

11. dATP:pyruvate O2-phosphotransferase
   dGDP + H+ + Phosphoenolpyruvate <-> dGTP + Pyruvate  (cytoplasm)
   Genes: COBRAProtein694 [lp_1897]

12. pyruvate kinase, EC 2.7.1.40
   H+ + Phosphoenolpyruvate + UDP -> Pyruvate + UTP  (cytoplasm)
   Genes: COBRAProtein694 [lp_1897]

13. pyruvate kinase, EC 2.7.1.40
   GDP + H+ + Phosphoenolpyruvate -> GTP + Pyruvate  (cytoplasm)
   Genes: COBRAProtein694 [lp_1897]

14. pyruvate kinase, EC 2.7.1.40
   CDP + H+ + Phosphoenolpyruvate -> CTP + Pyruvate  (cytoplasm)
   Genes: COBRAProtein694 [lp_1897]

15. pyruvate kinase, EC 2.7.1.40
   H+ + IDP + Phosphoenolpyruvate -> ITP + Pyruvate  (cytoplasm)
   Genes: COBRAProtein694 [lp_1897]

16. fructose-bisphosphatase, EC 3.1.3.11
   D-Fructose 1,6-bisphosphate + H2O -> D-Fructose 6-phosphate + Phosphate  (cytoplasm)
   Genes: COBRAProtein530 [lp_2147]

17. glucose-6-phosphate isomerase, EC 5.3.1.9
   D-Glucose 6-phosphate <-> D-Fructose 6-phosphate  (cytoplasm)
   Genes: COBRAProtein331 [lp_2502]

18. 6-phospho-beta-glucosidase
   H2O + cellobiose6p -> D-Glucose 6-phosphate + D-Glucose  (cytoplasm)
   Genes: COBRAProtein474 [lp_3629] or COBRAProtein607 [lp_2777] or COBRAProtein604 [lp_0440] or COBRAProtein609 [lp_3011] or COBRAProtein612 [lp_3525] or COBRAProtein611 [lp_3512] or COBRAProtein606 [lp_1401] or COBRAProtein610 [lp_3132] or COBRAProtein608 [lp_2778] or COBRAProtein605 [lp_0906] or COBRAProtein613 [lp_3526]

19. Glucose-6-phosphate isomerase, EC 5.1.3.15, 5.3.1.9
   D-Glucose 6-phosphate <-> beta-D-glucose 6-phosphate  (cytoplasm)
   Genes: COBRAProtein331 [lp_2502]

20. Glucose-6-phosphate isomerase, EC 5.3.1.9
   beta-D-glucose 6-phosphate -> D-Fructose 6-phosphate  (cytoplasm)
   Genes: COBRAProtein331 [lp_2502] Closed in the default model.

21. b-phosphoglucomutase, EC 5.4.2.6
   beta-D-glucose 6-phosphate <-> beta-D-Glucose 1-phosphate  (cytoplasm)
   Genes: COBRAProtein634 [lp_0027] or COBRAProtein635 [lp_0066]

22. phosphoglucomutase, EC 5.4.2.2, 5.4.2.5, 5.4.2.8
   D-Glucose 1-phosphate <-> D-Glucose 6-phosphate  (cytoplasm)
   Genes: COBRAProtein633 [lp_0764]

23. hexokinase (D-glucose:ATP), EC 2.7.1.2
   ATP + D-Glucose -> ADP + D-Glucose 6-phosphate + H+  (cytoplasm)
   Genes: COBRAProtein429 [lp_1573]

24. hexokinase (mannose:ATP)
   ATP + D-Mannose -> ADP + D-Mannose 6-phosphate  (cytoplasm)
   Genes: COBRAProtein429 [lp_1573]

Subsystem: Glycolysis / Gluconeogenesis